AGORA2 Escherichia coli 199900 1, a genome-scale metabolic model of Escherichia coli 199900 1: subsystems with one or two reactions

Zeatin biosynthesis
- ATP + Dimethylallyl diphosphate + H+ <=> Isopentenyladenosine-5-triphosphate + Diphosphate in the cytosol. 2-Isopentenyl-diphosphate:ATP delta2-isopentenyltransferase, encoded by EC1999001_RS06430 or WP_000764731.1.
- ADP + Dimethylallyl diphosphate + H+ <=> Isopnetenyladenosine-5-diphosphate + Diphosphate in the cytosol. 2-Isopentenyl-diphosphate:ADP delta2-isopentenyltransferase, encoded by WP_000764731.1 or EC1999001_RS06430.

Toluene degradation
- (Hydroxymethylphenyl)succinyl-CoA + NAD+ <=> Benzoylsuccinyl-CoA + H+ + NADH in the cytosol. (3S)-3-Hydroxyacyl-CoA:NAD+ oxidoreductase, encoded by EC1999001_RS20765 or EC1999001_RS03035.
- 4-Methylmuconolactone <=> 3-Methylmuconolactone in the cytosol. 4-Carboxymethyl-4-methylbut-2-en-1,4-olide methylmutase, encoded by WP_001485589.1.

Carbon fixation pathways in prokaryotes
- 3-hydroxypropanoyl-CoA(4-) <=> H2O + acryloyl-CoA(4-) in the cytosol. 3-Hydroxypropionyl-CoA hydro-lyase, encoded by (EC1999001_RS03035 or WP_001365219.1 or EC1999001_RS20765) or (WP_001739421.1 or EC1999001_RS12400).

Glycine, serine and threonine metabolism
- 2-Aminobut-2-enoate + H2O <=> 2-Oxobutanoate + Ammonium in the cytosol. 2-Aminobut-2-enoate aminohydrolase (spontaneous), encoded by EC1999001_RS14430.

Atrazine degradation
- Biuret + H2O <=> Allophanate + Ammonium in the cytosol. biuret amidohydrolase, encoded by EC1999001_RS22425 or WP_000114984.1.
- Biuret + H2O + H+ <=> CO2 + Ammonium + Urea in the cytosol. Biuret amidohydrolase, encoded by EC1999001_RS22425 or WP_000114984.1.

Transport, extracellular
- Benzamide [extracellular space] <=> Benzamide [periplasm]. Benzamide diffusion extracellular to periplasm, no gene assigned.

C5-branched dibasic acid metabolism
- (3S)-Citryl-CoA <=> Acetyl-CoA + H+ + Oxaloacetate in the cytosol. (3S)-citryl-CoA oxaloacetate-lyase (acetyl-CoA-forming), encoded by EC1999001_RS15860.

Oxidative phosphorylation
- 2 Ferrocytochrome C + Hydrogen peroxide + 2 H+ => 2 Ferricytochrome c + 2 H2O in the cytosol. Cytochrome c peroxidase (EC 1.11.1.5), encoded by WP_000784821.1.
- H2O + Diphosphate => H+ + 2 phosphate in the cytosol. Inorganic Diphosphatase (EC 3.6.1.1), encoded by (WP_001739810.1 or EC1999001_RS01100) or WP_000917130.1.

Steroid metabolism
- 25(S)-trihydroxycoprostanoyl-CoA + NAD+ <=> 3a,7a-Dihydroxy-5b-24-oxocholestanoyl-CoA + H+ + NADH in the cytosol. 3alpha,7alpha,24-trihydroxy-5beta-cholestanoyl-CoA oxidoreductase (NAD), encoded by EC1999001_RS20765 or EC1999001_RS03035.
- 11-deoxycorticosterone <=> 20-Hydroxy-3-oxopregn-4-en-21-al in the cytosol. 11-Deoxycorticosterone ketol-isomerase, encoded by EC1999001_RS08425 or WP_000724153.1.

Biosynthesis of siderophore group nonribosomal peptides
- H2O + Isochorismate => 2,3-Dihydro-2,3-dihydroxybenzoate + Pyruvate in the cytosol. isochorismatase (EC 3.3.2.1), encoded by EC1999001_RS18675 or WP_001007142.1.
- 2,3-Dihydro-2,3-dihydroxybenzoate + NAD+ <=> 2,3-Dihydroxybenzoate + H+ + NADH in the cytosol. 2,3-dihydro-2,3-dihydroxybenzoate dehydrogenase (EC 1.3.1.28), encoded by EC1999001_RS18670.

Polyketide sugar unit biosynthesis
- CDP-4-dehydro-3-6-dideoxy-D-glucose + H2O + NAD+ <=> CDP-4-dehydro-6-deoxy-D-glucose + H+ + NADH in the cytosol. CDP-4-dehydro-3,6-dideoxy-D-glucose:NAD+ 3-oxydoreductase, encoded by WP_000643336.1.
- CDP-4-dehydro-3-6-dideoxy-D-glucose + H2O + NADP+ <=> CDP-4-dehydro-6-deoxy-D-glucose + H+ + NADPH in the cytosol. CDP-4-dehydro-3,6-dideoxy-D-glucose:NADP+ 3-oxydoreductase, encoded by WP_000643336.1.

Nicotine degradation
- 2,3-Dimethylmalate <=> Propionate + Pyruvate in the cytosol. 2,3-Dimethylmalate pyruvate-lyase, encoded by WP_000639996.1.

Primary amine metabolism
- FAD + H2O + trimethylamine => FADH2 + H+ + Trimethylamine N-oxide in the cytosol. NADH:trimethylamine-N-oxide oxidoreductase, irreversible, encoded by EC1999001_RS16460 or EC1999001_RS12295.
- 2 H+ + NADH + Trimethylamine N-oxide => H2O + NAD+ + trimethylamine in the cytosol. NADH:trimethylamine-N-oxide oxidorductase, irreversible, encoded by EC1999001_RS12295 or EC1999001_RS16460.

Diterpenoid biosynthesis
- 2-Oxoglutarate + Gibberellin A9 + O2 <=> CO2 + Gibberellin A4 + Succinate in the cytosol. (Gibberellin-9),2-oxoglutarate:oxygen oxidoreductase (3beta-hydroxylating), encoded by WP_001580045.1.
- 2-Oxoglutarate + Gibberellin 20 + O2 => CO2 + Gibberellin 1 + Succinate in the cytosol. (Gibberellin-20),2-oxoglutarate:oxygen oxidoreductase (3beta-hydroxylating), encoded by WP_001580045.1.

Heparan sulfate degradation
- H2O + Lactulose => D-Fructose + D-Galactose in the cytosol. B-galactosidase (Lactulose), encoded by 1116130.3.762_12.peg.

tRNA Charging
- L-Glutamyl-tRNA(Glu) + H+ + NADPH => L-Glutamate 1-semialdehyde + NADP+ + tRNA (Glu) in the cytosol. glutamyl-tRNA reductase (EC 1.2.1.70), encoded by WP_001373238.1 or EC1999001_RS15435.
- ATP + L-glutamate + tRNA (Glu) => AMP + L-Glutamyl-tRNA(Glu) + Diphosphate in the cytosol. Glutamyl-tRNA synthetase (EC 6.1.1.17), encoded by EC1999001_RS20980.

Glycosphingolipid metabolism
- gibberellin A1(1-) + H2O => GA2 + D-Galactose in the cytosol. Beta-Galactosidase (EC 3.2.1.23), encoded by EC1999001_RS19855.

Arachidonic acid metabolism
- 5(S)-HPETE(1-) + 2 Reduced glutathione => 5(S)-HETE + Oxidized glutathione + H2O in the cytosol. Glutathione Peroxidase (EC 1.11.1.9), encoded by WP_001154187.1 or EC1999001_RS13100.

Bile acid synthesis
- 3a,7a-Dihydroxy-5b-24-oxocholestanoyl-CoA + CoA => chenodeoxycholoyl coenzyme a + Propanoyl-CoA in the cytosol. Propanoyl Coenzyme A C-Acyltransferase cytosolic, encoded by WP_001361018.1 or EC1999001_RS19865.
- NAD+ + 5beta-cholestane-3alpha,7alpha,26-triol <=> H+ + NADH + 3alpha,7alpha-dihydroxy-5beta-cholestan-26-al in the cytosol. Alcohol Dehydrogenase Bile Acid Biosynthesis, encoded by EC1999001_RS14255 or EC1999001_RS04460 or EC1999001_RS00900 or EC1999001_RS15290 or WP_032197787.1 or EC1999001_RS19940.

Taurine and hypotaurine metabolism
- L-cysteate(1-) + H+ => CO2 + Taurine in the cytosol. 3-Sulfoalanine Carboxy-Lyase (EC 4.1.1.15, 4.1.1.29), encoded by WP_001295380.1 or WP_001567206.1.
- L-arginine + Taurine <=> Ornithine + Taurocyamine in the cytosol. L-arginine:taurine amidinotransferase, encoded by EC1999001_RS17305 or WP_000130189.1 or EC1999001_RS22075 or EC1999001_RS10365 or EC1999001_RS02545.

Histone phosphorylation
- Protein serine <=> [Protein]-D-serine in the cytosol. [Protein]-L-serine epimerase, encoded by EC1999001_RS02435 or WP_071594455.1.
- ATP + Protein histidine => ADP + H+ + Protein N-pros-phosphohistidine in the cytosol. ATP:protein-L-histidine N(pi)-phosphotransferase, encoded by WP_001399155.1 or EC1999001_RS06750 or EC1999001_RS20560.

Limonene and pinene degradation
- cis-2-Methyl-5-isopropylhexa-2,5-dienal + H2O + NAD+ <=> cis-2-Methyl-5-isopropylhexa-2,5-dienoic acid + 2 H+ + NADH in the cytosol. cis-2-Methyl-5-isopropylhexa-2,5-dienal dehydrogenase, encoded by EC1999001_RS05305 or WP_000799956.1 or WP_001739105.1.
- H2O + NAD+ + trans-2-Methyl-5-isopropylhexa-2,5-dienal <=> 2 H+ + NADH + trans-2-Methyl-5-isopropylhexa-2,5-dienoic acid in the cytosol. trans-2-Methyl-5-isopropylhexa-2,5-dienal dehydrogenase, encoded by WP_000799956.1 or WP_001739105.1 or EC1999001_RS05305.

Naphthalene degradation
- 2-Methylnaphthalene + Fumarate => Naphthyl-2-methyl-succinic acid in the cytosol. Spore photoproduct lyase (EC 4.1.99.-), encoded by WP_001363923.1.
- Naphthyl-2-methyl-succinic acid + Succinyl-CoA <=> Naphthyl-2-methyl-succinyl-CoA + Succinate in the cytosol. Acetyl-CoA:acetoacetyl-CoA transferase, alpha subunit (EC 2.8.3.8) (EC 2.8.3.-), encoded by (EC1999001_RS13190 or EC1999001_RS10710) and (EC1999001_RS10705 or EC1999001_RS13190).

D-Arginine and D-ornithine metabolism
- Ornithine <=> D-ornithinium(1+) in the cytosol. Ornithine racemase, encoded by EC1999001_RS03035 or EC1999001_RS20765.

Cyanoamino acid metabolism
- (Z)-Phenylacetaldehyde oxime <=> Benzyl cyanide + H2O in the cytosol. (Z)-phenylacetaldehyde-oxime hydro-lyase, encoded by WP_001739659.1 or WP_000197840.1 or EC1999001_RS01980 or EC1999001_RS15540.

CoA catabolism
- H2O + pantetheine => cysteaminium + (R)-Pantothenate in the cytosol. (R)-Pantetheine Amidohydrolase (EC 3.5.1.92), encoded by WP_001581059.1 or EC1999001_RS12935.
- N-[(R)-pantothenoyl]-L-cysteinate + ATP <=> N-((R)-4-Phosphopantothenoyl)-L-cysteine + ADP + H+ in the cytosol. ATP:Pantothenate 4-Phosphotransferase (EC 2.7.1.33), encoded by EC1999001_RS02275.

Lipoate metabolism
- ATP + Lipoate <=> lipoyl-AMP(1-) + Diphosphate in the cytosol. RE1944 (EC 2.3.1.65), encoded by EC1999001_RS00115 or EC1999001_RS00120.

Carbon fixation in photosynthetic organisms
- H2O + Sedoheptulose 1,7-bisphosphate => phosphate + Sedoheptulose 7-phosphate in the cytosol. Sedoheptulose 1,7-bisphosphate 1-phosphohydrolase, encoded by EC1999001_RS11685.

Isoquinoline alkaloid biosynthesis
- S-Adenosyl-L-methionine + Phospholipid olefinic fatty acid <=> S-Adenosyl-L-homocysteine + H+ + Phospholipid methylene fatty acid in the cytosol. S-Adenosyl-L-methionine:unsaturated-phospholipid methyltransferase, encoded by EC1999001_RS03090.

Selenoamino acid metabolism
- H2O + Se-Adenosylselenohomocysteine => Adenosine + Selenohomocysteine in the cytosol. Se-Adenosylselenohomocysteine Hydrolase (EC 3.3.1.1), encoded by WP_001007142.1.
- ATP + H2O + Selenide => AMP + phosphate + Selenophosphate in the cytosol. Selenophosphate Synthase (EC 2.7.9.3), encoded by EC1999001_RS12840 or WP_000371934.1.